CP050291 (sDiegoMart/coralme): genome-scale metabolic model of an organism or community that the file does not name
File CP050291.mat in the GitHub repository sDiegoMart/coralme.

The model has 1724 reactions, 1648 metabolites and 994 genes. Metabolites by compartment: cytosol 1087, periplasm 286, extracellular space 275.
The model file names no subsystems; reactions are grouped by the subsystem or pathway that their identifiers have in BiGG, VMH, KEGG or MetaCyc, so a group may be only a fragment of its pathway.

Subsystems (reactions, genes):
- Exchange and demand reactions: 243, 0
- Transport, Inner Membrane: 160, 146
- Cofactor and Prosthetic Group Biosynthesis: 121, 110
- Glycerophospholipid metabolism: 117, 19
- Transport, Outer Membrane Porin: 112, 5
- Reactions with no subsystem: 106, 99
- Cell Envelope Biosynthesis: 95, 35
- Nucleotide Salvage Pathway: 69, 42
- Transport: 47, 64
- Inorganic Ion Transport and Metabolism: 45, 51
- Membrane Lipid Metabolism: 40, 20
- Alternate Carbon Metabolism: 38, 45
- Transport, Outer Membrane: 34, 14
- Arginine and proline metabolism: 33, 38
- PHAs Metabolism: 28, 2
- Murein Recycling: 22, 15
- Purine and Pyrimidine Biosynthesis: 21, 19
- Tyrosine, Tryptophan, and Phenylalanine Metabolism: 19, 20
- Valine, leucine, and isoleucine metabolism: 17, 14
- Oxidative Phosphorylation: 17, 46
- Threonine and Lysine Metabolism: 15, 15
- Histidine metabolism: 15, 19
- Lipopolysaccharide Biosynthesis / Recycling: 14, 16
- Glycolysis / Gluconeogenesis: 14, 15
- Aromatic Compounds Degradation, B Ketoadipate pathway: 12, 16
- Murein Biosynthesis: 12, 9
- Lysine metabolism: 11, 8
- Nitrogen metabolism: 11, 13
- Methionine Metabolism: 11, 12
- Cysteine Metabolism: 10, 14
- Pentose phosphate pathway: 10, 10
- Valine, leucine and isoleucine degradation: 10, 8
- Alanine and Aspartate Metabolism: 9, 13
- Folate Metabolism: 9, 15
- Cofactor and Prosthetic Group Biosynthesis, Queuosine biosynthesis: 9, 3
- Glycine and Serine Metabolism: 8, 12
- Citric Acid Cycle: 7, 11
- Iron uptake and metabolism: 7, 6
- Glutamate metabolism: 7, 7
- tRNA charging: 7, 7
- Anaplerotic Reactions: 6, 5
- Porphyrin and chlorophyll metabolism: 6, 6
- Pyruvate metabolism: 5, 8
- Alternate Carbon and Nitrogen source, Amines and Polyamines Metabolism: 4, 9
- Tyrosine metabolism: 4, 3
- Glyoxylate Metabolism: 4, 4
- Alternate Carbon and Nitrogen source, Nucleotide Metabolism: 4, 4
- Propanoate metabolism: 3, 3
- Aromatic Compound degradation: 3, 2
- Pyrimidine catabolism: 3, 4
- Fatty acid activation: 3, 4
- TCA cycle: 3, 5
- Vitamins and Cofactor Biosynthesis: 3, 4
- Cofactor and Prosthetic Group Metabolism: 3, 8
- Cofactor and Prosthetic Group Biosynthesis, Porphyrin and Chlorophyll Metabolism: 3, 3
- Ubiquinone and other terpenoid-quinone biosynthesis: 3, 2
- Cofactor and Prosthetic Group Biosynthesis, FeS clusters metabolism: 3, 5
- Methylglyoxal Metabolism: 2, 2
- Sulfur metabolism: 2, 3
- Folate biosynthesis: 2, 2
- Riboflavin metabolism: 2, 2
- Central Metabolism: 2, 3
- NAD Metabolism: 2, 3
- Biomass and maintenance functions: 2, 1
- Respiration: 2, 2
- Cofactor biosynthesis: Vitamin B12: 2, 1
- C5-Branched dibasic acid metabolism: 2, 2
- aminophosphonate metabolism: 2, 2
- IMP Biosynthesis: 1, 2
- beta-Alanine metabolism: 1, 1
- Glycine, serine and threonine metabolism: 1, 1
- Nucleotide Metabolism: 1, 1
- Pyrimidine metabolism: 1, 1
- Fatty Acid Degradation: 1, 4
- Glycerolipid metabolism: 1, 1
- Purine metabolism: 1, 1
- Glutathione metabolism: 1, 3
- Butanoate metabolism: 1, 1
- Terpenoid backbone biosynthesis: 1, 1
- Fatty acid synthesis: 1, 4
- Fructose and mannose metabolism: 1, 1
- Nitrite metabolism: 1, 1
- Amino Acid Metabolism: 1, 1
- Gluconeogenesis: 1, 1
- Vitamin B6 metabolism: 1, 1
- Pyridoxine Metabolism: 1, 1
- Nucleotides: 1, 2
- Glycine, serine, alanine, and threonine metabolism: 1, 1
- Transport, ABC system: 1, 5
- Benzoate degradation: 1, 1
- superoxide radicals degradation: 1, 2
- Sulfite metabolism: 1, 3
- Alginate biosynthesis: 1, 1
- ROS Detoxification: 1, 3
- Inositol Metabolism: 1, 1
- Vitamin B12 and protoheme metabolism: 1, 1
- ubiquinol-9 biosynthesis (prokaryotic): 1, 2
- Synthesis and degradation of ketone bodies: 1, 1
- Glyoxylate and dicarboxylate metabolism: 1, 3
- Cysteine and methionine metabolism: 1, 1
- Selenocompound metabolism: 1, 1
- Energy Production and Conversion: 1, 1
- Transport, periplasmatic: 1, 0
- Nicotinate and nicotinamide metabolism: 1, 1
- Cell Envelope Biosynthesis, O antigen Biosynthesis: 1, 1
- Biotin metabolism: 1, 1
- Cell Envelope Biosynthesis, Lipid A Biosynthesis: 1, 2
- Heavy Metal Tolerance: 1, 1
- Aromatic Compounds Degradation, Homogentisate pathway: 1, 2
- Aromatic Acid Breakdown: 1, 0
- Starch and sucrose metabolism: 1, 1
- Redox Metabolism: 1, 1
- Amino sugar and nucleotide sugar metabolism: 1, 1
- Vitamins & Cofactor Biosynthesis: 1, 1
- Aromatic Compounds Degradation, Toluene Pathway: 1, 2

Biomass reaction Changed stoichiometry from original (RNA, Glycogen, Formula Wts), scaled: 70.4959 ATP + 0.188682 L-Glutamate + 66.0235 H2O + 0.000197197 Coenzyme A + 0.0440332 Phosphatidylethanolamine (dihexadecanoyl, n-C16:0) + 0.0186792 Phosphatidylethanolamine (dihexadec-9enoyl, n-C16:1) + 0.00190522 Phosphatidylethanolamine (dioctadecanoyl, n-C18:0) + 0.0627923 Phosphatidylethanolamine (dioctadec-11-enoyl, n-C18:1) + 0.011562 Phosphatidylglycerol (dihexadecanoyl, n-C16:0) + 0.00349713 Phosphatidylglycerol (dihexadec-9-enoyl, n-C16:1) + 0.000388243 Phosphatidylglycerol (dioctadecanoyl, n-C18:0) + 0.0106414 Phosphatidylglycerol (dioctadec-11-enoyl, n-C18:1) + 0.161058 GTP + 0.54511 L-Leucine + 0.23376 L-Aspartate + 0.511459 L-Alanine + 0.266984 L-Glutamine + 0.0442179 L-Cysteine + 0.243866 L-Serine + 0.185158 L-Threonine + 0.095543 L-Histidine + 0.000262925 Thiamine diphosphate + 0.161116 CTP + 0.0127329 DATP + 0.0250501 DGTP + 0.0760532 Putrescine + 0.367824 Glycine + 0.0904991 L-Methionine + 0.116304 L-Asparagine + 0.334718 L-Arginine + 0.22318 L-Proline + 0.12681 L-Lysine + 0.155476 L-Phenylalanine + 0.183382 L-Isoleucine + 0.0818728 UTP + 0.0250501 DCTP + 0.000262925 5,10-Methylenetetrahydrofolate + 0.0127329 DTTP + 0.0656049 L-Tryptophan + 0.300757 L-Valine + 0.111113 L-Tyrosine + 0.181524 Glycogen + 0.000262925 Ubiquinol-9 + 0.0629017 peptido_pa + 0.00125238 pe170cyc + 0.00278455 pe190cyc + 0.000729427 pg170cyc + 0.00145885 pg190cyc + 0.000494264 clpn170cyc + 0.000900876 clpn190cyc + 0.000262925 [2Fe-2S] iron-sulfur cluster + 0.0218083 Pseudomonas aeruginosa LPS core + KDO2-lipidA + 0.00723622 Cardiolipin (tetrahexadecanoyl, n-C16:0) + 0.00383481 Cardiolipin (tetrahexadec-9-enoyl, n-C16:1) + 0.000348176 Cardiolipin (tetraoctadecanoyl, n-C18:0) + 0.0109469 Cardiolipin (tetraoctadec-11-enoyl, n-C18:1) => 70.4139 ADP + 70.4139 Phosphate + 70.4139 H+ + 0.561556 Diphosphate

Biomass reaction Changed stoichiometry from original (RNA, Glycogen, Formula Wts), scaled: 70.4959 ATP + 0.188682 L-Glutamate + 66.0235 H2O + 0.000197197 Coenzyme A + 0.044065 Phosphatidylethanolamine (dihexadecanoyl, n-C16:0) + 0.0186926 Phosphatidylethanolamine (dihexadec-9enoyl, n-C16:1) + 0.0019066 Phosphatidylethanolamine (dioctadecanoyl, n-C18:0) + 0.0628377 Phosphatidylethanolamine (dioctadec-11-enoyl, n-C18:1) + 0.0115703 Phosphatidylglycerol (dihexadecanoyl, n-C16:0) + 0.00349966 Phosphatidylglycerol (dihexadec-9-enoyl, n-C16:1) + 0.000388524 Phosphatidylglycerol (dioctadecanoyl, n-C18:0) + 0.0106491 Phosphatidylglycerol (dioctadec-11-enoyl, n-C18:1) + 0.161058 GTP + 0.54511 L-Leucine + 0.23376 L-Aspartate + 0.511459 L-Alanine + 0.266984 L-Glutamine + 0.0442179 L-Cysteine + 0.243866 L-Serine + 0.185158 L-Threonine + 0.095543 L-Histidine + 0.161116 CTP + 0.0127329 DATP + 0.0250501 DGTP + 0.0760532 Putrescine + 0.367824 Glycine + 0.0904991 L-Methionine + 0.116304 L-Asparagine + 0.334718 L-Arginine + 0.22318 L-Proline + 0.12681 L-Lysine + 0.155476 L-Phenylalanine + 0.183382 L-Isoleucine + 0.0818728 UTP + 0.0250501 DCTP + 0.000262925 5,10-Methylenetetrahydrofolate + 0.0127329 DTTP + 0.0656049 L-Tryptophan + 0.300757 L-Valine + 0.111113 L-Tyrosine + 0.181524 Glycogen + 0.000262925 Ubiquinol-9 + 0.0629017 peptido_pa + 0.00125329 pe170cyc + 0.00278656 pe190cyc + 0.000729953 pg170cyc + 0.00145991 pg190cyc + 0.000494621 clpn170cyc + 0.000901526 clpn190cyc + 0.000262925 [2Fe-2S] iron-sulfur cluster + 0.0218083 Pseudomonas aeruginosa LPS core + KDO2-lipidA + 0.00724145 Cardiolipin (tetrahexadecanoyl, n-C16:0) + 0.00383758 Cardiolipin (tetrahexadec-9-enoyl, n-C16:1) + 0.000348428 Cardiolipin (tetraoctadecanoyl, n-C18:0) + 0.0109548 Cardiolipin (tetraoctadec-11-enoyl, n-C18:1) => 70.4139 ADP + 70.4139 Phosphate + 70.4139 H+ + 0.561556 Diphosphate